Terpenoid backbone biosynthesis in an organism or community that the file does not name
Subsystem of 322159.8.PATRIC.KEGGprot.bhi (csbl/cdifficile_diet_interactions), a genome-scale metabolic model of an organism or community that the file does not name. It holds 12 reactions and 8 genes.
The model file names no subsystems; reactions are grouped by the subsystem or pathway that their identifiers have in BiGG, VMH, KEGG or MetaCyc, so a group may be only a fragment of its pathway.
Gene identifiers with a prefix, such as sth:STH1670, appear to be sequence matches in KEGG and can belong to other species.

- 1-Hydroxy-2-methyl-2-butenyl 4-diphosphate + NADH + H+ → H2O + NAD + DMAPP in the cytosol. (E)-4-hydroxy-3-methylbut-2-en-1-yl diphosphate reductase (EC 1.17.1.2), encoded by sth:STH1670 or piv:NCTC13079_00754.
- Isopentenyldiphosphate ⇌ DMAPP in the cytosol. Isopentenylpyrophosphate Isomerase (EC 5.3.3.2), encoded by ste:STER_0601.
- Isopentenyldiphosphate + DMAPP → PPi + H+ + Geranyldiphosphate in the cytosol. (2E,6E)-farnesyl diphosphate synthetase (EC 2.5.1.1), encoded by ste:STER_1182.
- Geranyldiphosphate + Isopentenyldiphosphate → Farnesyldiphosphate + PPi + H+ in the cytosol. (2E,6E)-farnesyl diphosphate synthase (EC 2.5.1.10), encoded by ste:STER_1182.
- Isopentenyldiphosphate + Farnesyldiphosphate → Geranylgeranyl diphosphate + PPi + H+ in the cytosol. Trans,Trans-Farnesyl-Diphosphate:Isopentenyl-Diphosphate Farnesyltranstransferase (EC 2.5.1.29), encoded by ste:STER_1182.
- 8 Isopentenyldiphosphate + Farnesyldiphosphate → 8 PPi + 8 H+ + Bactoprenyl diphosphate in the cytosol. Undecaprenyl diphosphate synthase (EC 2.5.1.31), no gene assigned.
- NADPH + H+ + 1-Hydroxy-2-methyl-2-butenyl 4-diphosphate → H2O + NADP + Isopentenyldiphosphate in the cytosol. (E)-4-hydroxy-3-methylbut-2-en-1-yl diphosphate reductase (EC 1.17.1.2), encoded by sth:STH1670 or piv:NCTC13079_00754.
- 7 Isopentenyldiphosphate + trans,trans,cis-Geranylgeranyl diphosphate → 7 PPi + Bactoprenyl diphosphate + 7 H+ in the cytosol. Di-Trans,Poly-Cis-Decaprenyl-Diphosphate:Isopentenyl-Diphosphate (EC 2.5.1.31), encoded by stc:str0197.
- Mevalonic acid + 2 NAD + CoA ⇌ HMG-CoA + 2 NADH + 2 H+ in the cytosol. Hydroxymethylglutaryl-Coa Reductase (EC 1.1.1.88), encoded by ste:STER_0620.
- ATP + Mevalonic acid ⇌ 5-phosphomevalonate + ADP + H+ in the cytosol. ATP:(R)-mevalonate 5-phosphotransferase (EC 2.7.1.36), no gene assigned.
- 5-phosphomevalonate + ATP + H+ ⇌ ADP + 5-diphosphomevalonate in the cytosol. Atp:(R)-5-Phosphomevalonate Phosphotransferase (EC 2.7.4.2), encoded by ste:STER_0600.
- 5-diphosphomevalonate + ATP → Isopentenyldiphosphate + ADP + Phosphate + CO2 in the cytosol. Atp:(R)-5-Diphosphomevalonate Carboxy-Lyase (Adding Atp; Isopentenyl-Diphosphate-Forming) (EC 4.1.1.33), encoded by stl:stu0560.